1307427.5 (emmamglass/PATHGENN): Transport
Organism: Fusobacterium vincentii ChDC F8
42 reactions.
The model file names no subsystems; reactions are grouped by the subsystem or pathway that their identifiers have in BiGG, VMH, KEGG or MetaCyc, so a group may be only a fragment of its pathway.

reaction | equation | compartment | EC | gene rule | PMID
Chloride/Proton Antiport | 2 Cl- [extracellular] + H+ [extracellular] <-> H+ [cytosol] + 2 Cl- [cytosol] | several | - | - | -
deoxyadenosine transport via diffusion (extracellular to periplasm) | Deoxyadenosine [extracellular] <-> Deoxyadenosine [cytosol] | several | - | - | -
- | L-Glutamate [extracellular] + L-Proline [extracellular] <-> L-Glutamate [cytosol] + L-Proline [cytosol] | several | - | - | -
D-fructose transport via PEP:Pyr PTS (periplasm) | D-Fructose [extracellular] + Phosphoenolpyruvate [cytosol] -> Pyruvate [cytosol] + D-fructose-1-phosphate [cytosol] | several | - | - | -
Cotransport of L-methionine and H+ | 2 L-Methionine [extracellular] + 2 H+ [extracellular] <-> 2 L-Methionine [cytosol] + 2 H+ [cytosol] | several | - | - | -
Cotransport of L-histidine and H+ | 2 L-Histidine [extracellular] + 2 H+ [extracellular] <-> 2 H+ [cytosol] + 2 L-Histidine [cytosol] | several | - | - | -
ATP phosphohydrolase (polar-amino-acid-importing) | H2O [extracellular] + L-Tyrosine [extracellular] + ATP [cytosol] -> ADP [cytosol] + Phosphate [cytosol] + H+ [cytosol] + L-Tyrosine [cytosol] | several | 3.6.3.21 | - | -
TRANS-RXN-227.cm | Citrulline [extracellular] <-> Citrulline [cytosol] | several | - | - | -
Light_rxn_1 | 2 NADPH [cytosol] + O2 [cytosol] + 14 H+ [cytosol] -> 2 H2O [extracellular] + 2 NADP [cytosol] + 12 H+ [extracellular] | several | - | - | -
adenosine transport via diffusion (extracellular to periplasm) | Adenosine [extracellular] <-> Adenosine [cytosol] | several | - | - | -
Cotransport of L-leucine and H+ | 2 L-Leucine [extracellular] + 2 H+ [extracellular] <-> 2 H+ [cytosol] + 2 L-Leucine [cytosol] | several | - | - | -
Trithionate Reductase | Trithionate [extracellular] + Menaquinol 8 [extracellular] <-> Menaquinone 8 [cytosol] + Sulfite [cytosol] + H2S2O3 [cytosol] | several | - | - | -
Biotin ABC transporter | BIOT [extracellular] + H2O [extracellular] + ATP [cytosol] -> ADP [cytosol] + Phosphate [cytosol] + H+ [cytosol] + BIOT [cytosol] | several | - | - | -
Mg2+-Importing Atpase | Mg [extracellular] + H2O [extracellular] + ATP [cytosol] -> ADP [cytosol] + Phosphate [cytosol] + H+ [cytosol] + Mg [cytosol] | several | 3.6.3.2, 7.2.2.m | - | -
Riboflavin permease | Riboflavin [extracellular] <-> Riboflavin [cytosol] | several | - | - | -
Abc-Type Manganese Permease Complex | Mn2+ [extracellular] + H2O [extracellular] + ATP [cytosol] <-> Mn2+ [cytosol] + ADP [cytosol] + Phosphate [cytosol] + H+ [cytosol] | several | 3.6.3.35, 3.A.1.15.-, 7.2.2.c | - | -
Nonpolar-Amino-Acid-Transporting Atpase | H2O [extracellular] + ATP [cytosol] + L-Tryptophan [extracellular] -> ADP [cytosol] + Phosphate [cytosol] + L-Tryptophan [cytosol] + H+ [cytosol] | several | 3.6.3.22 | - | -
JM_Cre_733 | Oxaloacetate [extracellular] + H+ [extracellular] + Citrate [extracellular] <-> Oxaloacetate [cytosol] + H+ [cytosol] + Citrate [cytosol] | several | - | - | -
sulfate transport via sodium symport | Sulfate [extracellular] + 2 Na+ [extracellular] <-> Sulfate [cytosol] + 2 Na+ [cytosol] | several | - | - | -
Nicotinamide Transport | Nicotinamide [extracellular] <-> Nicotinamide [cytosol] | several | - | - | -
Light_rxn_2 | 3 ADP [cytosol] + 3 Phosphate [extracellular] + 14 H+ [extracellular] <-> 3 H2O [cytosol] + 3 ATP [cytosol] + 11 H+ [cytosol] | several | - | - | -
Folate Transport (Plastidial Membrane) | Folate [extracellular] <-> Folate [cytosol] | several | - | - | -
nitrite Reductase (Menaquinole-8, periplasm) | H+ [extracellular] + Nitrite [extracellular] + 3 Menaquinol 8 [extracellular] -> 2 H2O [cytosol] + NH3 [cytosol] + 3 Menaquinone 8 [cytosol] | several | - | - | -
deoxycytidine transport via diffusion (extracellular to periplasm) | Deoxycytidine [extracellular] <-> Deoxycytidine [cytosol] | several | - | - | -
Nonpolar-Amino-Acid-Transporting Atpase | L-Valine [extracellular] + H2O [extracellular] + ATP [cytosol] -> ADP [cytosol] + Phosphate [cytosol] + H+ [cytosol] + L-Valine [cytosol] | several | 3.6.3.22 | - | -
Monosaccharide-Transporting Atpase | D-Ribose [extracellular] + H2O [extracellular] + ATP [cytosol] -> ADP [cytosol] + Phosphate [cytosol] + H+ [cytosol] + D-Ribose [cytosol] | several | 3.6.3.17 | - | -
calcium efflux  via ABC system | H2O [extracellular] + ATP [cytosol] + Ca2+ [extracellular] <-> ADP [cytosol] + Phosphate [cytosol] + Ca2+ [cytosol] + H+ [cytosol] | several | 3.6.3.-, 3.6.3.8, 7.2.2.h | - | -
Vitamin B6 Transport (Plasma Membrane) | Pyridoxol [extracellular] <-> Pyridoxol [cytosol] | several | - | - | -
Cotransport of L-phenylalanine and H+ | 2 L-Phenylalanine [extracellular] + 2 H+ [extracellular] <-> 2 L-Phenylalanine [cytosol] + 2 H+ [cytosol] | several | - | - | -
cobalt (Co+2) transport via diffusion (extracellular to periplasm) | Co2+ [extracellular] <-> Co2+ [cytosol] | several | - | - | -
Cotransport of L-cysteine and H+ | 2 H+ [extracellular] + 2 L-Cysteine [extracellular] <-> 2 H+ [cytosol] + 2 L-Cysteine [cytosol] | several | - | - | -
Thiamine Transport Via Abc System | Thiamin [extracellular] + H2O [extracellular] + ATP [cytosol] -> ADP [cytosol] + Phosphate [cytosol] + H+ [cytosol] + Thiamin [cytosol] | several | 7.6.2.p | - | -
phosphate transport via ABC system (uptake, periplasm) | H2O [extracellular] + ATP [cytosol] + Phosphate [extracellular] -> ADP [cytosol] + 2 Phosphate [cytosol] + H+ [cytosol] | several | 3.6.3.27, 3.A.1.7.-, 7.3.2.1 | - | -
Cotransport of L-serine and H+ | 2 L-Serine [extracellular] + 2 H+ [extracellular] <-> 2 L-Serine [cytosol] + 2 H+ [cytosol] | several | - | - | -
Cotransport of L-glycine and H+ | 2 Glycine [extracellular] + 2 H+ [extracellular] <-> 2 Glycine [cytosol] + 2 H+ [cytosol] | several | - | - | -
Trans-Rxnbwi-115637.Ce.Maizeexp.Thr_Thr | H+ [extracellular] + L-Threonine [extracellular] <-> H+ [cytosol] + L-Threonine [cytosol] | several | - | - | -
Atp Phosphohydrolase (Polar-Amino-Acid-Importing) | L-Lysine [extracellular] + H2O [extracellular] + ATP [cytosol] -> ADP [cytosol] + Phosphate [cytosol] + L-Lysine [cytosol] + H+ [cytosol] | several | 3.6.3.21 | - | -
L-asparagine transport via ABC system (periplasm) | H2O [extracellular] + ATP [cytosol] + L-Asparagine [extracellular] -> ADP [cytosol] + Phosphate [cytosol] + H+ [cytosol] + L-Asparagine [cytosol] | several | 3.6.3.21 | - | -
Cotransport of L-alanine and H+ | 2 L-Alanine [extracellular] + 2 H+ [extracellular] <-> 2 L-Alanine [cytosol] + 2 H+ [cytosol] | several | - | - | -
Trans-Rxnbwi-115637.Ce.Maizeexp.Ile_Ile | H+ [extracellular] + L-Isoleucine [extracellular] <-> H+ [cytosol] + L-Isoleucine [cytosol] | several | - | - | -
sodium independent glutamine/arginine exchange | L-Arginine [extracellular] + L-Glutamine [extracellular] <-> L-Arginine [cytosol] + L-Glutamine [cytosol] | several | - | - | -
Aspartate:Na+ symporter | L-Aspartate [extracellular] + Na+ [extracellular] <-> L-Aspartate [cytosol] + Na+ [cytosol] | several | - | - | -